KBase model GCF_000018205.1: Fatty acid elongation
Organism: Rickettsia akari str. Hartford
17 reactions and 2 genes.
The model file names no subsystems; reactions are grouped by the subsystem or pathway that their identifiers have in BiGG, VMH, KEGG or MetaCyc, so a group may be only a fragment of its pathway.

1. (S)-3-Hydroxyhexadecanoyl-CoA:NAD+ oxidoreductase, EC 1.1.1.211, 1.1.1.35
   NAD + (S)-3-Hydroxyhexadecanoyl-CoA <=> NADH + H+ + 3-Oxopalmitoyl-CoA  (cytosol)
   Genes: A1C_RS03860

2. myristoyl-CoA:acetylCoA C-myristoyltransferase, EC 2.3.1.155, 2.3.1.16
   Acetyl-CoA + Myristoyl-CoA <=> CoA + 3-Oxopalmitoyl-CoA  (cytosol)
   Genes: A1C_RS05190

3. Hexanoyl-CoA:acetyl-CoA C-acyltransferase, EC 2.3.1.16
   Acetyl-CoA + Hexanoyl-CoA <=> CoA + 3-Oxooctanoyl-CoA  (cytosol)
   Genes: A1C_RS05190

4. (S)-Hydroxyoctanoyl-CoA:NAD+ oxidoreductase, EC 1.1.1.211, 1.1.1.35
   NAD + (S)-Hydroxyoctanoyl-CoA <=> NADH + H+ + 3-Oxooctanoyl-CoA  (cytosol)
   Genes: A1C_RS03860

5. (S)-Hydroxydecanoyl-CoA hydro-lyase, EC 4.2.1.17, 4.2.1.74
   (S)-Hydroxydecanoyl-CoA <=> H2O + (2E)-Decenoyl-CoA  (cytosol)
   Genes: A1C_RS03860

6. (S)-3-Hydroxydodecanoyl-CoA hydro-lyase, EC 4.2.1.17, 4.2.1.74
   (S)-3-Hydroxydodecanoyl-CoA <=> H2O + (2E)-Dodecenoyl-CoA  (cytosol)
   Genes: A1C_RS03860

7. (S)-3-Hydroxytetradecanoyl-CoA:NAD+ oxidoreductase, EC 1.1.1.211, 1.1.1.35
   NAD + (S)-3-Hydroxytetradecanoyl-CoA <=> NADH + H+ + 3-Oxotetradecanoyl-CoA  (cytosol)
   Genes: A1C_RS03860

8. Lauroyl-CoA:acetyl-CoA C-acyltransferase, EC 2.3.1.16
   Acetyl-CoA + Lauroyl-CoA <=> CoA + 3-Oxotetradecanoyl-CoA  (cytosol)
   Genes: A1C_RS05190

9. (S)-3-Hydroxyhexadecanoyl-CoA hydro-lyase, EC 4.2.1.17, 4.2.1.74
   (S)-3-Hydroxyhexadecanoyl-CoA <=> H2O + (2E)-Hexadecenoyl-CoA  (cytosol)
   Genes: A1C_RS03860

10. (S)-Hydroxydecanoyl-CoA:NAD+ oxidoreductase, EC 1.1.1.211, 1.1.1.35
   NAD + (S)-Hydroxydecanoyl-CoA <=> NADH + H+ + 3-Oxodecanoyl-CoA  (cytosol)
   Genes: A1C_RS03860

11. Octanoyl-CoA:acetyl-CoA C-acyltransferase, EC 2.3.1.16
   Acetyl-CoA + Octanoyl-CoA <=> CoA + 3-Oxodecanoyl-CoA  (cytosol)
   Genes: A1C_RS05190

12. (S)-Hydroxyoctanoyl-CoA hydro-lyase, EC 4.2.1.17, 4.2.1.74
   (S)-Hydroxyoctanoyl-CoA <=> H2O + (2E)-Octenoyl-CoA  (cytosol)
   Genes: A1C_RS03860

13. Decanoyl-CoA:acetyl-CoA C-acyltransferase, EC 2.3.1.16
   Acetyl-CoA + Decanoyl-CoA <=> CoA + 3-Oxododecanoyl-CoA  (cytosol)
   Genes: A1C_RS05190

14. (S)-3-Hydroxydodecanoyl-CoA:NAD+ oxidoreductase, EC 1.1.1.211, 1.1.1.35
   NAD + (S)-3-Hydroxydodecanoyl-CoA <=> NADH + H+ + 3-Oxododecanoyl-CoA  (cytosol)
   Genes: A1C_RS03860

15. (S)-Hydroxyhexanoyl-CoA:NAD+ oxidoreductase, EC 1.1.1.211, 1.1.1.35
   NAD + (S)-Hydroxyhexanoyl-CoA <=> NADH + H+ + 3-Oxohexanoyl-CoA  (cytosol)
   Genes: A1C_RS03860

16. butanoyl-CoA:acetyl-CoA C-butanoyltransferase, EC 2.3.1.16, 2.3.1.9
   Acetyl-CoA + Butyryl-CoA <=> CoA + 3-Oxohexanoyl-CoA  (cytosol)
   Genes: A1C_RS05190 or A1C_RS05190

17. (S)-3-Hydroxytetradecanoyl-CoA hydro-lyase, EC 4.2.1.17, 4.2.1.74
   (S)-3-Hydroxytetradecanoyl-CoA <=> H2O + (2E)-Tetradecenoyl-CoA  (cytosol)
   Genes: A1C_RS03860

Genes: A1C_RS03860, A1C_RS05190